Transport, extracellular in Mus musculus (part 26 of 37)
Subsystem of Pre-synaptic neuron GSMM (SchroederLabWSU/ecMMU1868-TPS), a genome-scale metabolic model of Mus musculus. It holds 6163 reactions and 291 genes.

- Glutaminyl-Asparaginyl-Leucine [extracellular] + Proton [extracellular] + 0.191814 prot_Q8VEK9 [cytoplasm] => Glutaminyl-Asparaginyl-Leucine [cytoplasm] + Proton [cytoplasm]. Transport of GluAsnLeu, Extracellular, encoded by Slc15a2.
- Glutaminyl-Asparaginyl-Leucine [cytoplasm] + Proton [cytoplasm] + 0.191814 prot_Q8VEK9 [cytoplasm] => Glutaminyl-Asparaginyl-Leucine [extracellular] + Proton [extracellular]. Transport of GluAsnLeu, Extracellular (reversible), encoded by Slc15a2.
- Glutamyl-Glutamate [extracellular] + Proton [extracellular] + 3.21795 prot_Q14BA3 [cytoplasm] => Glutamyl-Glutamate [cytoplasm] + Proton [cytoplasm]. Transport of GluGlu, Extracellular, encoded by Slc15a1.
- Glutamyl-Glutamate [cytoplasm] + Proton [cytoplasm] + 3.21795 prot_Q14BA3 [cytoplasm] => Glutamyl-Glutamate [extracellular] + Proton [extracellular]. Transport of GluGlu, Extracellular (reversible), encoded by Slc15a1.
- Glutamyl-Glutamate [extracellular] + Proton [extracellular] + 0.153927 prot_Q8VEK9 [cytoplasm] => Glutamyl-Glutamate [cytoplasm] + Proton [cytoplasm]. Transport of GluGlu, Extracellular, encoded by Slc15a2.
- Glutamyl-Glutamate [cytoplasm] + Proton [cytoplasm] + 0.153927 prot_Q8VEK9 [cytoplasm] => Glutamyl-Glutamate [extracellular] + Proton [extracellular]. Transport of GluGlu, Extracellular (reversible), encoded by Slc15a2.
- Glutamyl-Isoleucyl-Lysine [extracellular] + Proton [extracellular] + 5.16228 prot_Q14BA3 [cytoplasm] => Glutamyl-Isoleucyl-Lysine [cytoplasm] + Proton [cytoplasm]. Transport of GluIleLys, Extracellular, encoded by Slc15a1.
- Glutamyl-Isoleucyl-Lysine [cytoplasm] + Proton [cytoplasm] + 5.16228 prot_Q14BA3 [cytoplasm] => Glutamyl-Isoleucyl-Lysine [extracellular] + Proton [extracellular]. Transport of GluIleLys, Extracellular (reversible), encoded by Slc15a1.
- Glutamyl-Isoleucyl-Lysine [extracellular] + Proton [extracellular] + 0.481018 prot_Q8VEK9 [cytoplasm] => Glutamyl-Isoleucyl-Lysine [cytoplasm] + Proton [cytoplasm]. Transport of GluIleLys, Extracellular, encoded by Slc15a2.
- Glutamyl-Isoleucyl-Lysine [cytoplasm] + Proton [cytoplasm] + 0.481018 prot_Q8VEK9 [cytoplasm] => Glutamyl-Isoleucyl-Lysine [extracellular] + Proton [extracellular]. Transport of GluIleLys, Extracellular (reversible), encoded by Slc15a2.
- Glutamyl-Leucine [extracellular] + Proton [extracellular] + 3.06019 prot_Q14BA3 [cytoplasm] => Glutamyl-Leucine [cytoplasm] + Proton [cytoplasm]. Transport of GluLeu, Extracellular, encoded by Slc15a1.
- Glutamyl-Leucine [cytoplasm] + Proton [cytoplasm] + 3.06019 prot_Q14BA3 [cytoplasm] => Glutamyl-Leucine [extracellular] + Proton [extracellular]. Transport of GluLeu, Extracellular (reversible), encoded by Slc15a1.
- Glutamyl-Leucine [extracellular] + Proton [extracellular] + 0.199484 prot_Q8VEK9 [cytoplasm] => Glutamyl-Leucine [cytoplasm] + Proton [cytoplasm]. Transport of GluLeu, Extracellular, encoded by Slc15a2.
- Glutamyl-Leucine [cytoplasm] + Proton [cytoplasm] + 0.199484 prot_Q8VEK9 [cytoplasm] => Glutamyl-Leucine [extracellular] + Proton [extracellular]. Transport of GluLeu, Extracellular (reversible), encoded by Slc15a2.
- Glutamyl-Methioninyl-Histidine [extracellular] + Proton [extracellular] + 2.35179 prot_Q14BA3 [cytoplasm] => Glutamyl-Methioninyl-Histidine [cytoplasm] + Proton [cytoplasm]. Transport of GluMetHis, Extracellular, encoded by Slc15a1.
- Glutamyl-Methioninyl-Histidine [cytoplasm] + Proton [cytoplasm] + 2.35179 prot_Q14BA3 [cytoplasm] => Glutamyl-Methioninyl-Histidine [extracellular] + Proton [extracellular]. Transport of GluMetHis, Extracellular (reversible), encoded by Slc15a1.
- Glutamyl-Methioninyl-Histidine [extracellular] + Proton [extracellular] + 0.812818 prot_Q8VEK9 [cytoplasm] => Glutamyl-Methioninyl-Histidine [cytoplasm] + Proton [cytoplasm]. Transport of GluMetHis, Extracellular, encoded by Slc15a2.
- Glutamyl-Methioninyl-Histidine [cytoplasm] + Proton [cytoplasm] + 0.812818 prot_Q8VEK9 [cytoplasm] => Glutamyl-Methioninyl-Histidine [extracellular] + Proton [extracellular]. Transport of GluMetHis, Extracellular (reversible), encoded by Slc15a2.
- Glutamyl-Methionine [extracellular] + Proton [extracellular] + 2.4479 prot_Q14BA3 [cytoplasm] => Glutamyl-Methionine [cytoplasm] + Proton [cytoplasm]. Transport of GluMet, Extracellular, encoded by Slc15a1.
- Glutamyl-Methionine [cytoplasm] + Proton [cytoplasm] + 2.4479 prot_Q14BA3 [cytoplasm] => Glutamyl-Methionine [extracellular] + Proton [extracellular]. Transport of GluMet, Extracellular (reversible), encoded by Slc15a1.
- Glutamyl-Methionine [extracellular] + Proton [extracellular] + 0.124786 prot_Q8VEK9 [cytoplasm] => Glutamyl-Methionine [cytoplasm] + Proton [cytoplasm]. Transport of GluMet, Extracellular, encoded by Slc15a2.
- Glutamyl-Methionine [cytoplasm] + Proton [cytoplasm] + 0.124786 prot_Q8VEK9 [cytoplasm] => Glutamyl-Methionine [extracellular] + Proton [extracellular]. Transport of GluMet, Extracellular (reversible), encoded by Slc15a2.
- D-Glucosyl-N-Acylsphingosine [Golgi] => D-Glucosyl-N-Acylsphingosine [extracellular]. Vesicle Transport of Glucosylceramide from Golgi to Extracellular, no gene assigned.
- Adenosine Triphosphate [Golgi] + D-Glucosyl-N-Acylsphingosine [extracellular] + Water [Golgi] => Adenosine Diphosphate [Golgi] + D-Glucosyl-N-Acylsphingosine [Golgi] + Proton [Golgi] + Orthophosphate [Golgi]. Endocytosis of Glucosylceramide, no gene assigned.
- Adenosine Triphosphate [lysosome] + D-Glucosyl-N-Acylsphingosine [extracellular] + Water [lysosome] => Adenosine Diphosphate [lysosome] + D-Glucosyl-N-Acylsphingosine [lysosome] + Proton [lysosome] + Orthophosphate [lysosome]. Endocytosis of Glucosylceramide, no gene assigned.
- D-Glucosyl-N-Acylsphingosine [extracellular] + 0.606979 prot_D3Z1H8 [cytoplasm] => D-Glucosyl-N-Acylsphingosine [cytoplasm]. HMR 0770 (reversible), encoded by Gltp.
- D-Glucosyl-N-Acylsphingosine [cytoplasm] + 0.606979 prot_D3Z1H8 [cytoplasm] => D-Glucosyl-N-Acylsphingosine [extracellular]. HMR 0770, encoded by Gltp.
- Glutamyl-Threonyl-Lysine [extracellular] + Proton [extracellular] + 3.52567 prot_Q14BA3 [cytoplasm] => Glutamyl-Threonyl-Lysine [cytoplasm] + Proton [cytoplasm]. Transport of GluThrLys, Extracellular, encoded by Slc15a1.
- Glutamyl-Threonyl-Lysine [cytoplasm] + Proton [cytoplasm] + 3.52567 prot_Q14BA3 [cytoplasm] => Glutamyl-Threonyl-Lysine [extracellular] + Proton [extracellular]. Transport of GluThrLys, Extracellular (reversible), encoded by Slc15a1.
- Glutamyl-Threonyl-Lysine [extracellular] + Proton [extracellular] + 0.230533 prot_Q8VEK9 [cytoplasm] => Glutamyl-Threonyl-Lysine [cytoplasm] + Proton [cytoplasm]. Transport of GluThrLys, Extracellular, encoded by Slc15a2.
- Glutamyl-Threonyl-Lysine [cytoplasm] + Proton [cytoplasm] + 0.230533 prot_Q8VEK9 [cytoplasm] => Glutamyl-Threonyl-Lysine [extracellular] + Proton [extracellular]. Transport of GluThrLys, Extracellular (reversible), encoded by Slc15a2.
- Glutamyl-Threonine [extracellular] + Proton [extracellular] + 4.11101 prot_Q14BA3 [cytoplasm] => Glutamyl-Threonine [cytoplasm] + Proton [cytoplasm]. Transport of GluThr, Extracellular, encoded by Slc15a1.
- Glutamyl-Threonine [cytoplasm] + Proton [cytoplasm] + 4.11101 prot_Q14BA3 [cytoplasm] => Glutamyl-Threonine [extracellular] + Proton [extracellular]. Transport of GluThr, Extracellular (reversible), encoded by Slc15a1.
- Glutamyl-Threonine [extracellular] + Proton [extracellular] + 0.29871 prot_Q8VEK9 [cytoplasm] => Glutamyl-Threonine [cytoplasm] + Proton [cytoplasm]. Transport of GluThr, Extracellular, encoded by Slc15a2.
- Glutamyl-Threonine [cytoplasm] + Proton [cytoplasm] + 0.29871 prot_Q8VEK9 [cytoplasm] => Glutamyl-Threonine [extracellular] + Proton [extracellular]. Transport of GluThr, Extracellular (reversible), encoded by Slc15a2.
- Glutamyl-Tryptophanyl-Alanine [extracellular] + Proton [extracellular] + 3.39122 prot_Q14BA3 [cytoplasm] => Glutamyl-Tryptophanyl-Alanine [cytoplasm] + Proton [cytoplasm]. Transport of GluTrpAla, Extracellular, encoded by Slc15a1.
- Glutamyl-Tryptophanyl-Alanine [cytoplasm] + Proton [cytoplasm] + 3.39122 prot_Q14BA3 [cytoplasm] => Glutamyl-Tryptophanyl-Alanine [extracellular] + Proton [extracellular]. Transport of GluTrpAla, Extracellular (reversible), encoded by Slc15a1.
- Glutamyl-Tryptophanyl-Alanine [extracellular] + Proton [extracellular] + 0.25323 prot_Q8VEK9 [cytoplasm] => Glutamyl-Tryptophanyl-Alanine [cytoplasm] + Proton [cytoplasm]. Transport of GluTrpAla, Extracellular, encoded by Slc15a2.
- Glutamyl-Tryptophanyl-Alanine [cytoplasm] + Proton [cytoplasm] + 0.25323 prot_Q8VEK9 [cytoplasm] => Glutamyl-Tryptophanyl-Alanine [extracellular] + Proton [extracellular]. Transport of GluTrpAla, Extracellular (reversible), encoded by Slc15a2.
- D-Glyceraldehyde [extracellular] + Sodium [extracellular] => D-Glyceraldehyde [cytoplasm] + Sodium [cytoplasm]. Transport of Glyceraldehyde, no gene assigned.
- D-Glyceraldehyde [cytoplasm] + Sodium [cytoplasm] => D-Glyceraldehyde [extracellular] + Sodium [extracellular]. Transport of Glyceraldehyde (reversible), no gene assigned.
- Glycerol 2-Phosphate + 0.912804 prot_standard => Glycerol 3-Phosphate in the cytoplasm. Formation of Glycerol-3-Phosphate, no gene assigned.
- Glycerol 3-Phosphate + 0.912804 prot_standard => Glycerol 2-Phosphate in the cytoplasm. Formation of Glycerol-3-Phosphate (reversible), no gene assigned.
- Glycerol 2-Phosphate [cytoplasm] + 2 Proton [cytoplasm] => Glycerol 2-Phosphate [extracellular] + 2 Proton [extracellular]. Transport of Glycerol-2-Phosphate, no gene assigned.
- Glycerol 2-Phosphate [extracellular] + 2 Proton [extracellular] => Glycerol 2-Phosphate [cytoplasm] + 2 Proton [cytoplasm]. Transport of Glycerol-2-Phosphate (reversible), no gene assigned.
- Glycerol 3-Phosphate [cytoplasm] => Glycerol 3-Phosphate [extracellular]. Transport of Glycerophosphoric Acid (reversible), no gene assigned.
- Glycerol 3-Phosphate [extracellular] => Glycerol 3-Phosphate [cytoplasm]. Transport of Glycerophosphoric Acid, no gene assigned.
- Glycolate [extracellular] => Glycolate [cytoplasm]. Glycolate transport via diffusion, no gene assigned.
- Glycolate [cytoplasm] => Glycolate [extracellular]. Glycolate transport via diffusion (reversible), no gene assigned.
- D-Glycerate [cytoplasm] => D-Glycerate [extracellular]. Transport of D-Glycerate, Diffusion, no gene assigned.
- D-Glycerate [extracellular] => D-Glycerate [cytoplasm]. Transport of D-Glycerate, Diffusion (reversible), no gene assigned.
- Glycerol [cytoplasm] => Glycerol [extracellular]. Glycerol transport via channel, no gene assigned.
- Glycerol [extracellular] => Glycerol [cytoplasm]. Glycerol transport via channel (reversible), no gene assigned.
- Glycerol [cytoplasm] + Water [cytoplasm] + 0.0821072 prot_Q8R2N1 [cytoplasm] => Glycerol [extracellular] + Water [extracellular]. Water And Glycerol Transport by Aqp (reversible), encoded by Aqp3.
- Glycerol [extracellular] + Water [extracellular] + 0.0821072 prot_Q8R2N1 [cytoplasm] => Glycerol [cytoplasm] + Water [cytoplasm]. Water And Glycerol Transport by Aqp, encoded by Aqp3.
- Glycerol [cytoplasm] + Water [cytoplasm] + 0.547745 prot_Q5DX24 [cytoplasm] => Glycerol [extracellular] + Water [extracellular]. Water And Glycerol Transport by Aqp (reversible), encoded by Aqp7.
- Glycerol [extracellular] + Water [extracellular] + 0.547745 prot_Q5DX24 [cytoplasm] => Glycerol [cytoplasm] + Water [cytoplasm]. Water And Glycerol Transport by Aqp, encoded by Aqp7.
- Glycerol [cytoplasm] + Water [cytoplasm] + 0.0771008 prot_Q4FK77 [cytoplasm] => Glycerol [extracellular] + Water [extracellular]. Water And Glycerol Transport by Aqp (reversible), encoded by Aqp9.
- Glycerol [extracellular] + Water [extracellular] + 0.0771008 prot_Q4FK77 [cytoplasm] => Glycerol [cytoplasm] + Water [cytoplasm]. Water And Glycerol Transport by Aqp, encoded by Aqp9.
- Glycyl-Histidyl-Asparagine [extracellular] + Proton [extracellular] + 4.38256 prot_Q14BA3 [cytoplasm] => Glycyl-Histidyl-Asparagine [cytoplasm] + Proton [cytoplasm]. Transport of GlyHisAsn, Extracellular, encoded by Slc15a1.
- Glycyl-Histidyl-Asparagine [cytoplasm] + Proton [cytoplasm] + 4.38256 prot_Q14BA3 [cytoplasm] => Glycyl-Histidyl-Asparagine [extracellular] + Proton [extracellular]. Transport of GlyHisAsn, Extracellular (reversible), encoded by Slc15a1.
- Glycyl-Histidyl-Asparagine [extracellular] + Proton [extracellular] + 0.479322 prot_Q8VEK9 [cytoplasm] => Glycyl-Histidyl-Asparagine [cytoplasm] + Proton [cytoplasm]. Transport of GlyHisAsn, Extracellular, encoded by Slc15a2.
- Glycyl-Histidyl-Asparagine [cytoplasm] + Proton [cytoplasm] + 0.479322 prot_Q8VEK9 [cytoplasm] => Glycyl-Histidyl-Asparagine [extracellular] + Proton [extracellular]. Transport of GlyHisAsn, Extracellular (reversible), encoded by Slc15a2.
- Glycyl-Histidyl-Lysine [extracellular] + Proton [extracellular] + 5.07606 prot_Q14BA3 [cytoplasm] => Glycyl-Histidyl-Lysine [cytoplasm] + Proton [cytoplasm]. Transport of GlyHisLys, Extracellular, encoded by Slc15a1.
- Glycyl-Histidyl-Lysine [cytoplasm] + Proton [cytoplasm] + 5.07606 prot_Q14BA3 [cytoplasm] => Glycyl-Histidyl-Lysine [extracellular] + Proton [extracellular]. Transport of GlyHisLys, Extracellular (reversible), encoded by Slc15a1.
- Glycyl-Histidyl-Lysine [extracellular] + Proton [extracellular] + 0.463023 prot_Q8VEK9 [cytoplasm] => Glycyl-Histidyl-Lysine [cytoplasm] + Proton [cytoplasm]. Transport of GlyHisLys, Extracellular, encoded by Slc15a2.
- Glycyl-Histidyl-Lysine [cytoplasm] + Proton [cytoplasm] + 0.463023 prot_Q8VEK9 [cytoplasm] => Glycyl-Histidyl-Lysine [extracellular] + Proton [extracellular]. Transport of GlyHisLys, Extracellular (reversible), encoded by Slc15a2.
- Glycyl-Lysyl-Cysteine [extracellular] + Proton [extracellular] + 5.99981 prot_Q14BA3 [cytoplasm] => Glycyl-Lysyl-Cysteine [cytoplasm] + Proton [cytoplasm]. Transport of GlyLysCys, Extracellular, encoded by Slc15a1.
- Glycyl-Lysyl-Cysteine [cytoplasm] + Proton [cytoplasm] + 5.99981 prot_Q14BA3 [cytoplasm] => Glycyl-Lysyl-Cysteine [extracellular] + Proton [extracellular]. Transport of GlyLysCys, Extracellular (reversible), encoded by Slc15a1.
- Glycyl-Lysyl-Cysteine [extracellular] + Proton [extracellular] + 0.774936 prot_Q8VEK9 [cytoplasm] => Glycyl-Lysyl-Cysteine [cytoplasm] + Proton [cytoplasm]. Transport of GlyLysCys, Extracellular, encoded by Slc15a2.
- Glycyl-Lysyl-Cysteine [cytoplasm] + Proton [cytoplasm] + 0.774936 prot_Q8VEK9 [cytoplasm] => Glycyl-Lysyl-Cysteine [extracellular] + Proton [extracellular]. Transport of GlyLysCys, Extracellular (reversible), encoded by Slc15a2.
- Glycyl-Lysyl-Phenylalanine [extracellular] + Proton [extracellular] + 4.911 prot_Q14BA3 [cytoplasm] => Glycyl-Lysyl-Phenylalanine [cytoplasm] + Proton [cytoplasm]. Transport of GlyLysPhe, Extracellular, encoded by Slc15a1.
- Glycyl-Lysyl-Phenylalanine [cytoplasm] + Proton [cytoplasm] + 4.911 prot_Q14BA3 [cytoplasm] => Glycyl-Lysyl-Phenylalanine [extracellular] + Proton [extracellular]. Transport of GlyLysPhe, Extracellular (reversible), encoded by Slc15a1.
- Glycyl-Lysyl-Phenylalanine [extracellular] + Proton [extracellular] + 0.896326 prot_Q8VEK9 [cytoplasm] => Glycyl-Lysyl-Phenylalanine [cytoplasm] + Proton [cytoplasm]. Transport of GlyLysPhe, Extracellular, encoded by Slc15a2.
- Glycyl-Lysyl-Phenylalanine [cytoplasm] + Proton [cytoplasm] + 0.896326 prot_Q8VEK9 [cytoplasm] => Glycyl-Lysyl-Phenylalanine [extracellular] + Proton [extracellular]. Transport of GlyLysPhe, Extracellular (reversible), encoded by Slc15a2.
- Glycyl-Tyrosyl-Lysine [extracellular] + Proton [extracellular] + 2.98746 prot_Q14BA3 [cytoplasm] => Glycyl-Tyrosyl-Lysine [cytoplasm] + Proton [cytoplasm]. Transport of GlytyrLys, Extracellular, encoded by Slc15a1.
- Glycyl-Tyrosyl-Lysine [cytoplasm] + Proton [cytoplasm] + 2.98746 prot_Q14BA3 [cytoplasm] => Glycyl-Tyrosyl-Lysine [extracellular] + Proton [extracellular]. Transport of GlytyrLys, Extracellular (reversible), encoded by Slc15a1.
- Glycyl-Tyrosyl-Lysine [extracellular] + Proton [extracellular] + 0.366747 prot_Q8VEK9 [cytoplasm] => Glycyl-Tyrosyl-Lysine [cytoplasm] + Proton [cytoplasm]. Transport of GlytyrLys, Extracellular, encoded by Slc15a2.
- Glycyl-Tyrosyl-Lysine [cytoplasm] + Proton [cytoplasm] + 0.366747 prot_Q8VEK9 [cytoplasm] => Glycyl-Tyrosyl-Lysine [extracellular] + Proton [extracellular]. Transport of GlytyrLys, Extracellular (reversible), encoded by Slc15a2.
- Glycyl-Valyl-Histidine [extracellular] + Proton [extracellular] + 26.2922 prot_Q14BA3 [cytoplasm] => Glycyl-Valyl-Histidine [cytoplasm] + Proton [cytoplasm]. Transport of GlyValHis, Extracellular, encoded by Slc15a1.
- Glycyl-Valyl-Histidine [cytoplasm] + Proton [cytoplasm] + 26.2922 prot_Q14BA3 [cytoplasm] => Glycyl-Valyl-Histidine [extracellular] + Proton [extracellular]. Transport of GlyValHis, Extracellular (reversible), encoded by Slc15a1.
- Glycyl-Valyl-Histidine [extracellular] + Proton [extracellular] + 5.51655 prot_Q8VEK9 [cytoplasm] => Glycyl-Valyl-Histidine [cytoplasm] + Proton [cytoplasm]. Transport of GlyValHis, Extracellular, encoded by Slc15a2.
- Glycyl-Valyl-Histidine [cytoplasm] + Proton [cytoplasm] + 5.51655 prot_Q8VEK9 [cytoplasm] => Glycyl-Valyl-Histidine [extracellular] + Proton [extracellular]. Transport of GlyValHis, Extracellular (reversible), encoded by Slc15a2.
- GlcNac-Alpha-1,4-Core 1 [cytoplasm] => GlcNac-Alpha-1,4-Core 1 [extracellular]. Extracellular Transport of gncore  1, no gene assigned.
- GlcNac-Alpha-1,4-Core 1 [extracellular] => GlcNac-Alpha-1,4-Core 1 [cytoplasm]. Extracellular Transport of gncore  1 (reversible), no gene assigned.
- GlcNac-Alpha-1,4-Core 2 [cytoplasm] => GlcNac-Alpha-1,4-Core 2 [extracellular]. Extracellular Transport of gncore  2, no gene assigned.
- GlcNac-Alpha-1,4-Core 2 [extracellular] => GlcNac-Alpha-1,4-Core 2 [cytoplasm]. Extracellular Transport of gncore  2 (reversible), no gene assigned.
- Gp1C Alpha [cytoplasm] => Gp1C Alpha [extracellular]. Gp1calpha hs transport, no gene assigned.
- Gp1C Alpha [extracellular] => Gp1C Alpha [cytoplasm]. Gp1calpha hs transport (reversible), no gene assigned.
- Gp1C [cytoplasm] => Gp1C [extracellular]. Gp1c hs transport, no gene assigned.
- Gp1C [extracellular] => Gp1C [cytoplasm]. Gp1c hs transport (reversible), no gene assigned.
- Gq1Balpha [cytoplasm] => Gq1Balpha [extracellular]. Gq1balpha hs transport, no gene assigned.
- Gq1Balpha [extracellular] => Gq1Balpha [cytoplasm]. Gq1balpha hs transport (reversible), no gene assigned.
- Gq1B [cytoplasm] => Gq1B [extracellular]. Gq1b hs transport, no gene assigned.
- Gq1B [extracellular] => Gq1B [cytoplasm]. Gq1b hs transport (reversible), no gene assigned.
- Guanosine [extracellular] + Proton [extracellular] + 0.112056 prot_D6RFS6 [cytoplasm] => Guanosine [cytoplasm] + Proton [cytoplasm]. Guanosine transport in via proton symport, encoded by Slc28a3.
- Guanosine [cytoplasm] + Proton [cytoplasm] + 0.112056 prot_D6RFS6 [cytoplasm] => Guanosine [extracellular] + Proton [extracellular]. Guanosine transport in via proton symport (reversible), encoded by Slc28a3.
- Guanosine [extracellular] + Sodium [extracellular] + 1.14076 prot_C1PHX7 [cytoplasm] => Guanosine [cytoplasm] + Sodium [cytoplasm]. Guanosine transport in via sodium symport, encoded by Slc28a2.
- Guanosine [cytoplasm] + 3.07788 prot_A0A494BAC3 [cytoplasm] => Guanosine [extracellular]. Guanosine facilated transport in cytosol (reversible), encoded by Slc29a2.
- Guanosine [extracellular] + Sodium [extracellular] + 0.112056 prot_D6RFS6 [cytoplasm] => Guanosine [cytoplasm] + Sodium [cytoplasm]. Guanosine transport in via sodium symport, encoded by Slc28a3.
- Guanosine [cytoplasm] + 5.81189 prot_A8VP81 [cytoplasm] => Guanosine [extracellular]. Guanosine facilated transport in cytosol (reversible), encoded by Slc29a1.
- Guanosine [extracellular] + 2 Sodium [extracellular] + 0.112056 prot_D6RFS6 [cytoplasm] => Guanosine [cytoplasm] + 2 Sodium [cytoplasm]. Guanosine transport in via sodium (1:2) symport, encoded by Slc28a3.
- Guanosine [extracellular] + 3.07788 prot_A0A494BAC3 [cytoplasm] => Guanosine [cytoplasm]. Guanosine facilated transport in cytosol, encoded by Slc29a2.
- Guanosine [extracellular] + 5.81189 prot_A8VP81 [cytoplasm] => Guanosine [cytoplasm]. Guanosine facilated transport in cytosol, encoded by Slc29a1.
- Gt1A [cytoplasm] => Gt1A [extracellular]. Gt1a hs transport, no gene assigned.
- Gt1A [extracellular] => Gt1A [cytoplasm]. Gt1a hs transport (reversible), no gene assigned.
- Guanine [extracellular] + 1.1271 prot_A0A494BAC3 [cytoplasm] => Guanine [cytoplasm]. Guanine transport, encoded by Slc29a2.
- Guanine [cytoplasm] + 1.1271 prot_A0A494BAC3 [cytoplasm] => Guanine [extracellular]. Guanine transport (reversible), encoded by Slc29a2.
- Cis-Aconitate [cytoplasm] + 3 Sodium [cytoplasm] => Cis-Aconitate [extracellular] + 3 Sodium [extracellular]. Transport of Cis-Aconitate, Extracellular, no gene assigned.
- Cis-Aconitate [extracellular] + 3 Sodium [extracellular] => Cis-Aconitate [cytoplasm] + 3 Sodium [cytoplasm]. Transport of Cis-Aconitate, Extracellular (reversible), no gene assigned.
- 2,5-Dihydroxybenzoate [cytoplasm] => 2,5-Dihydroxybenzoate [extracellular]. 2, 5-Dihydroxybenzoate Diffusion, Cytosol, no gene assigned.
- 2,5-Dihydroxybenzoate [extracellular] => 2,5-Dihydroxybenzoate [cytoplasm]. 2, 5-Dihydroxybenzoate Diffusion, Cytosol (reversible), no gene assigned.
- O-Propanoylcarnitine [cytoplasm] => O-Propanoylcarnitine [extracellular]. Transport of O-Propanoylcarnitine, Sodium Symport, no gene assigned.
- O-Propanoylcarnitine [extracellular] => O-Propanoylcarnitine [cytoplasm]. Transport of O-Propanoylcarnitine, Sodium Symport (reversible), no gene assigned.
- Sodium [cytoplasm] + O-Propanoylcarnitine [cytoplasm] + 2.36996 prot_Q3USA0 [cytoplasm] => Sodium [extracellular] + O-Propanoylcarnitine [extracellular]. Transport of O-Propanoylcarnitine, encoded by Slc22a5.
- Adenosine Triphosphate [cytoplasm] + Water [cytoplasm] + Hyocholic acid-24glucuronide, HCA-24G [cytoplasm] + 0.643202 prot_Q9CVX4 [cytoplasm] => Adenosine Diphosphate [cytoplasm] + Proton [cytoplasm] + Hyocholic acid-24glucuronide, HCA-24G [extracellular] + Orthophosphate [cytoplasm]. Glucuronidated bile acid excretion (HCA-24G), encoded by Abcc3.
- Adenosine Triphosphate [cytoplasm] + Water [cytoplasm] + Hyocholic acid-24glucuronide, HCA-24G [cytoplasm] + 0.252748 prot_Q9JL39 [cytoplasm] => Adenosine Diphosphate [cytoplasm] + Proton [cytoplasm] + Hyocholic acid-24glucuronide, HCA-24G [extracellular] + Orthophosphate [cytoplasm]. Glucuronidated bile acid excretion (HCA-24G), encoded by Abcb11.
- Adenosine Triphosphate [cytoplasm] + Water [cytoplasm] + Hyocholic acid-24glucuronide, HCA-24G [cytoplasm] + 0.313668 prot_Q9JL42 [cytoplasm] => Adenosine Diphosphate [cytoplasm] + Proton [cytoplasm] + Hyocholic acid-24glucuronide, HCA-24G [extracellular] + Orthophosphate [cytoplasm]. Glucuronidated bile acid excretion (HCA-24G), encoded by Abcc2.
- Adenosine Triphosphate [cytoplasm] + Water [cytoplasm] + Hyocholic acid-24glucuronide, HCA-24G [cytoplasm] + 0.520854 prot_A0A0N4SWA2 [cytoplasm] => Adenosine Diphosphate [cytoplasm] + Proton [cytoplasm] + Hyocholic acid-24glucuronide, HCA-24G [extracellular] + Orthophosphate [cytoplasm]. Glucuronidated bile acid excretion (HCA-24G), encoded by Abcg2.
- Hyocholic acid-24glucuronide, HCA-24G [cytoplasm] => Hyocholic acid-24glucuronide, HCA-24G [endoplasmic_reticulum]. Glucuronidated Compound Transport (HCA-24G), no gene assigned.
- Hyocholic acid-24glucuronide, HCA-24G [endoplasmic_reticulum] => Hyocholic acid-24glucuronide, HCA-24G [cytoplasm]. Glucuronidated Compound Transport (HCA-24G) (reversible), no gene assigned.
- Adenosine Triphosphate [cytoplasm] + Water [cytoplasm] + Hyocholic acid-6glucuronide, HCA-6G [cytoplasm] + 0.643202 prot_Q9CVX4 [cytoplasm] => Adenosine Diphosphate [cytoplasm] + Proton [cytoplasm] + Hyocholic acid-6glucuronide, HCA-6G [extracellular] + Orthophosphate [cytoplasm]. Glucuronidated bile acid excretion (HCA-6G), encoded by Abcc3.
- Adenosine Triphosphate [cytoplasm] + Water [cytoplasm] + Hyocholic acid-6glucuronide, HCA-6G [cytoplasm] + 0.252748 prot_Q9JL39 [cytoplasm] => Adenosine Diphosphate [cytoplasm] + Proton [cytoplasm] + Hyocholic acid-6glucuronide, HCA-6G [extracellular] + Orthophosphate [cytoplasm]. Glucuronidated bile acid excretion (HCA-6G), encoded by Abcb11.
- Adenosine Triphosphate [cytoplasm] + Water [cytoplasm] + Hyocholic acid-6glucuronide, HCA-6G [cytoplasm] + 0.313668 prot_Q9JL42 [cytoplasm] => Adenosine Diphosphate [cytoplasm] + Proton [cytoplasm] + Hyocholic acid-6glucuronide, HCA-6G [extracellular] + Orthophosphate [cytoplasm]. Glucuronidated bile acid excretion (HCA-6G), encoded by Abcc2.
- Adenosine Triphosphate [cytoplasm] + Water [cytoplasm] + Hyocholic acid-6glucuronide, HCA-6G [cytoplasm] + 0.520854 prot_A0A0N4SWA2 [cytoplasm] => Adenosine Diphosphate [cytoplasm] + Proton [cytoplasm] + Hyocholic acid-6glucuronide, HCA-6G [extracellular] + Orthophosphate [cytoplasm]. Glucuronidated bile acid excretion (HCA-6G), encoded by Abcg2.
- Hyocholic acid-6glucuronide, HCA-6G [cytoplasm] => Hyocholic acid-6glucuronide, HCA-6G [endoplasmic_reticulum]. Glucuronidated Compound Transport (HCA-6G), no gene assigned.
- Hyocholic acid-6glucuronide, HCA-6G [endoplasmic_reticulum] => Hyocholic acid-6glucuronide, HCA-6G [cytoplasm]. Glucuronidated Compound Transport (HCA-6G) (reversible), no gene assigned.
- Umbelliferone [extracellular] => Umbelliferone [cytoplasm]. Xenobiotic transport, no gene assigned.
- Umbelliferone [cytoplasm] => Umbelliferone [extracellular]. Xenobiotic transport (reversible), no gene assigned.
- L-Homocysteine [extracellular] => L-Homocysteine [cytoplasm]. Homocysteine transport (extracellular), no gene assigned.
- L-Homocysteine [cytoplasm] => L-Homocysteine [extracellular]. Homocysteine transport (extracellular) (reversible), no gene assigned.
- Adenosine Triphosphate [cytoplasm] + Water [cytoplasm] + Hyodeoxycholic acid-24glucuronide, HDCA-24G [cytoplasm] + 0.643202 prot_Q9CVX4 [cytoplasm] => Adenosine Diphosphate [cytoplasm] + Proton [cytoplasm] + Hyodeoxycholic acid-24glucuronide, HDCA-24G [extracellular] + Orthophosphate [cytoplasm]. Glucuronidated bile acid excretion (HDCA-24G), encoded by Abcc3.
- Adenosine Triphosphate [cytoplasm] + Water [cytoplasm] + Hyodeoxycholic acid-24glucuronide, HDCA-24G [cytoplasm] + 0.252748 prot_Q9JL39 [cytoplasm] => Adenosine Diphosphate [cytoplasm] + Proton [cytoplasm] + Hyodeoxycholic acid-24glucuronide, HDCA-24G [extracellular] + Orthophosphate [cytoplasm]. Glucuronidated bile acid excretion (HDCA-24G), encoded by Abcb11.
- Adenosine Triphosphate [cytoplasm] + Water [cytoplasm] + Hyodeoxycholic acid-24glucuronide, HDCA-24G [cytoplasm] + 0.313668 prot_Q9JL42 [cytoplasm] => Adenosine Diphosphate [cytoplasm] + Proton [cytoplasm] + Hyodeoxycholic acid-24glucuronide, HDCA-24G [extracellular] + Orthophosphate [cytoplasm]. Glucuronidated bile acid excretion (HDCA-24G), encoded by Abcc2.
- Adenosine Triphosphate [cytoplasm] + Water [cytoplasm] + Hyodeoxycholic acid-24glucuronide, HDCA-24G [cytoplasm] + 0.520854 prot_A0A0N4SWA2 [cytoplasm] => Adenosine Diphosphate [cytoplasm] + Proton [cytoplasm] + Hyodeoxycholic acid-24glucuronide, HDCA-24G [extracellular] + Orthophosphate [cytoplasm]. Glucuronidated bile acid excretion (HDCA-24G), encoded by Abcg2.
- Hyodeoxycholic acid-24glucuronide, HDCA-24G [cytoplasm] => Hyodeoxycholic acid-24glucuronide, HDCA-24G [endoplasmic_reticulum]. Glucuronidated Compound Transport (HDCA-24G), no gene assigned.
- Hyodeoxycholic acid-24glucuronide, HDCA-24G [endoplasmic_reticulum] => Hyodeoxycholic acid-24glucuronide, HDCA-24G [cytoplasm]. Glucuronidated Compound Transport (HDCA-24G) (reversible), no gene assigned.
- Adenosine Triphosphate [cytoplasm] + Water [cytoplasm] + Hyodeoxycholic acid-6glucuronide, HDCA-6G [cytoplasm] + 0.643202 prot_Q9CVX4 [cytoplasm] => Adenosine Diphosphate [cytoplasm] + Proton [cytoplasm] + Hyodeoxycholic acid-6glucuronide, HDCA-6G [extracellular] + Orthophosphate [cytoplasm]. Glucuronidated bile acid excretion (HDCA-6G), encoded by Abcc3.
- Adenosine Triphosphate [cytoplasm] + Water [cytoplasm] + Hyodeoxycholic acid-6glucuronide, HDCA-6G [cytoplasm] + 0.252748 prot_Q9JL39 [cytoplasm] => Adenosine Diphosphate [cytoplasm] + Proton [cytoplasm] + Hyodeoxycholic acid-6glucuronide, HDCA-6G [extracellular] + Orthophosphate [cytoplasm]. Glucuronidated bile acid excretion (HDCA-6G), encoded by Abcb11.
- Adenosine Triphosphate [cytoplasm] + Water [cytoplasm] + Hyodeoxycholic acid-6glucuronide, HDCA-6G [cytoplasm] + 0.313668 prot_Q9JL42 [cytoplasm] => Adenosine Diphosphate [cytoplasm] + Proton [cytoplasm] + Hyodeoxycholic acid-6glucuronide, HDCA-6G [extracellular] + Orthophosphate [cytoplasm]. Glucuronidated bile acid excretion (HDCA-6G), encoded by Abcc2.
- Adenosine Triphosphate [cytoplasm] + Water [cytoplasm] + Hyodeoxycholic acid-6glucuronide, HDCA-6G [cytoplasm] + 0.520854 prot_A0A0N4SWA2 [cytoplasm] => Adenosine Diphosphate [cytoplasm] + Proton [cytoplasm] + Hyodeoxycholic acid-6glucuronide, HDCA-6G [extracellular] + Orthophosphate [cytoplasm]. Glucuronidated bile acid excretion (HDCA-6G), encoded by Abcg2.
- Hyodeoxycholic acid-6glucuronide, HDCA-6G [cytoplasm] => Hyodeoxycholic acid-6glucuronide, HDCA-6G [endoplasmic_reticulum]. Glucuronidated Compound Transport (HDCA-6G), no gene assigned.
- Hyodeoxycholic acid-6glucuronide, HDCA-6G [endoplasmic_reticulum] => Hyodeoxycholic acid-6glucuronide, HDCA-6G [cytoplasm]. Glucuronidated Compound Transport (HDCA-6G) (reversible), no gene assigned.
- Palmitoleoyl-Carnitine [cytoplasm] + Sodium [cytoplasm] + 4.6551 prot_Q3USA0 [cytoplasm] => Palmitoleoyl-Carnitine [extracellular] + Sodium [extracellular]. Transport of Palmitoleoyl-Carnitine, encoded by Slc22a5.
- Palmitoleoyl-Carnitine [extracellular] => Palmitoleoyl-Carnitine [cytoplasm]. Transport of Palmitoleoyl-Carnitine, no gene assigned.
- Palmitoleoyl-Carnitine [cytoplasm] => Palmitoleoyl-Carnitine [extracellular]. Transport of Palmitoleoyl-Carnitine (reversible), no gene assigned.
- Trans-Hexadec-2-Enoyl Carnitine [cytoplasm] => Trans-Hexadec-2-Enoyl Carnitine [extracellular]. Passive Diffusion into Extracellular Space, no gene assigned.
- Trans-Hexadec-2-Enoyl Carnitine [extracellular] + Sodium [extracellular] + 5.04035 prot_Q3USA0 [cytoplasm] => Trans-Hexadec-2-Enoyl Carnitine [cytoplasm] + Sodium [cytoplasm]. Uptake via Octn2 Transporter into Extracellular Space, encoded by Slc22a5.
- Trans-Hexadec-2-Enoyl Carnitine [extracellular] + Sodium [extracellular] + 3.31259 prot_Q3UFR4 [cytoplasm] => Trans-Hexadec-2-Enoyl Carnitine [cytoplasm] + Sodium [cytoplasm]. Uptake via Octn2 Transporter into Extracellular Space, encoded by Slc1a5.
- Trans-Hexadec-2-Enoyl Carnitine [extracellular] => Trans-Hexadec-2-Enoyl Carnitine [cytoplasm]. Passive Diffusion into Extracellular Space (reversible), no gene assigned.
- 4-Hydroxyestradiol [cytoplasm] => 4-Hydroxyestradiol [extracellular]. Hydroxylated estrogen derivative transport, no gene assigned.
- 4-Hydroxyestradiol [extracellular] => 4-Hydroxyestradiol [cytoplasm]. Hydroxylated estrogen derivative transport (reversible), no gene assigned.
- Cerotic Acid [extracellular] => Cerotic Acid [cytoplasm]. Fatty acid transport via diffusion, no gene assigned.
- Cerotic Acid [cytoplasm] => Cerotic Acid [extracellular]. Fatty acid transport via diffusion (reversible), no gene assigned.
- Adenosine Triphosphate [cytoplasm] + Water [cytoplasm] + Cerotic Acid [cytoplasm] + 97.5793 prot_Q8BPY1 [cytoplasm] => Adenosine Diphosphate [cytoplasm] + Proton [cytoplasm] + Cerotic Acid [extracellular] + Orthophosphate [cytoplasm]. HMR 0343, encoded by Abca1.
- Adenosine Triphosphate [cytoplasm] + Water [cytoplasm] + Hexadecanediocacid [cytoplasm] => Adenosine Diphosphate [cytoplasm] + Proton [cytoplasm] + Hexadecanediocacid [extracellular] + Orthophosphate [cytoplasm]. Transport of Hexadecanediocacid by FATP, no gene assigned.
- Hexadecanediocacid [extracellular] => Hexadecanediocacid [cytoplasm]. Transport of Hexadecanediocacid by Diffusion (reversible), no gene assigned.
- Hexadecanediocacid [cytoplasm] => Hexadecanediocacid [extracellular]. Transport of Hexadecanediocacid by Diffusion, no gene assigned.
- Homogentisate [cytoplasm] => Homogentisate [extracellular]. Transport of Homogentisate, no gene assigned.
- Homogentisate [extracellular] => Homogentisate [cytoplasm]. Transport of Homogentisate (reversible), no gene assigned.
- Proton [extracellular] + Histidyl-Arginyl-Cysteine [extracellular] + 3.30134 prot_Q14BA3 [cytoplasm] => Proton [cytoplasm] + Histidyl-Arginyl-Cysteine [cytoplasm]. Transport of HisArgCys, Extracellular, encoded by Slc15a1.
- Proton [cytoplasm] + Histidyl-Arginyl-Cysteine [cytoplasm] + 3.30134 prot_Q14BA3 [cytoplasm] => Proton [extracellular] + Histidyl-Arginyl-Cysteine [extracellular]. Transport of HisArgCys, Extracellular (reversible), encoded by Slc15a1.
- Proton [extracellular] + Histidyl-Arginyl-Cysteine [extracellular] + 0.266543 prot_Q8VEK9 [cytoplasm] => Proton [cytoplasm] + Histidyl-Arginyl-Cysteine [cytoplasm]. Transport of HisArgCys, Extracellular, encoded by Slc15a2.
- Proton [cytoplasm] + Histidyl-Arginyl-Cysteine [cytoplasm] + 0.266543 prot_Q8VEK9 [cytoplasm] => Proton [extracellular] + Histidyl-Arginyl-Cysteine [extracellular]. Transport of HisArgCys, Extracellular (reversible), encoded by Slc15a2.
- Proton [extracellular] + Histidyl-Arginyl-Serine [extracellular] + 3.44971 prot_Q14BA3 [cytoplasm] => Proton [cytoplasm] + Histidyl-Arginyl-Serine [cytoplasm]. Transport of HisArgSer, Extracellular, encoded by Slc15a1.
- Proton [cytoplasm] + Histidyl-Arginyl-Serine [cytoplasm] + 3.44971 prot_Q14BA3 [cytoplasm] => Proton [extracellular] + Histidyl-Arginyl-Serine [extracellular]. Transport of HisArgSer, Extracellular (reversible), encoded by Slc15a1.
- Proton [extracellular] + Histidyl-Arginyl-Serine [extracellular] + 0.429441 prot_Q8VEK9 [cytoplasm] => Proton [cytoplasm] + Histidyl-Arginyl-Serine [cytoplasm]. Transport of HisArgSer, Extracellular, encoded by Slc15a2.
- Proton [cytoplasm] + Histidyl-Arginyl-Serine [cytoplasm] + 0.429441 prot_Q8VEK9 [cytoplasm] => Proton [extracellular] + Histidyl-Arginyl-Serine [extracellular]. Transport of HisArgSer, Extracellular (reversible), encoded by Slc15a2.
- Proton [extracellular] + Histidyl-Aspartate [extracellular] + 2.43104 prot_Q14BA3 [cytoplasm] => Proton [cytoplasm] + Histidyl-Aspartate [cytoplasm]. Transport of HisAsp, Extracellular, encoded by Slc15a1.
- Proton [cytoplasm] + Histidyl-Aspartate [cytoplasm] + 2.43104 prot_Q14BA3 [cytoplasm] => Proton [extracellular] + Histidyl-Aspartate [extracellular]. Transport of HisAsp, Extracellular (reversible), encoded by Slc15a1.
- Proton [extracellular] + Histidyl-Aspartate [extracellular] + 0.165364 prot_Q8VEK9 [cytoplasm] => Proton [cytoplasm] + Histidyl-Aspartate [cytoplasm]. Transport of HisAsp, Extracellular, encoded by Slc15a2.
- Proton [cytoplasm] + Histidyl-Aspartate [cytoplasm] + 0.165364 prot_Q8VEK9 [cytoplasm] => Proton [extracellular] + Histidyl-Aspartate [extracellular]. Transport of HisAsp, Extracellular (reversible), encoded by Slc15a2.
- Proton [extracellular] + Histidyl-Cystyl-Cysteine [extracellular] + 2.35179 prot_Q14BA3 [cytoplasm] => Proton [cytoplasm] + Histidyl-Cystyl-Cysteine [cytoplasm]. Transport of HisCysCys, Extracellular, encoded by Slc15a1.
- Proton [cytoplasm] + Histidyl-Cystyl-Cysteine [cytoplasm] + 2.35179 prot_Q14BA3 [cytoplasm] => Proton [extracellular] + Histidyl-Cystyl-Cysteine [extracellular]. Transport of HisCysCys, Extracellular (reversible), encoded by Slc15a1.
- Proton [extracellular] + Histidyl-Cystyl-Cysteine [extracellular] + 0.812818 prot_Q8VEK9 [cytoplasm] => Proton [cytoplasm] + Histidyl-Cystyl-Cysteine [cytoplasm]. Transport of HisCysCys, Extracellular, encoded by Slc15a2.
- Proton [cytoplasm] + Histidyl-Cystyl-Cysteine [cytoplasm] + 0.812818 prot_Q8VEK9 [cytoplasm] => Proton [extracellular] + Histidyl-Cystyl-Cysteine [extracellular]. Transport of HisCysCys, Extracellular (reversible), encoded by Slc15a2.
- Proton [extracellular] + Histidyl-Glutaminyl-Alanine [extracellular] + 2.42896 prot_Q14BA3 [cytoplasm] => Proton [cytoplasm] + Histidyl-Glutaminyl-Alanine [cytoplasm]. Transport of HisGlnAla, Extracellular, encoded by Slc15a1.
- Proton [cytoplasm] + Histidyl-Glutaminyl-Alanine [cytoplasm] + 2.42896 prot_Q14BA3 [cytoplasm] => Proton [extracellular] + Histidyl-Glutaminyl-Alanine [extracellular]. Transport of HisGlnAla, Extracellular (reversible), encoded by Slc15a1.
- Proton [extracellular] + Histidyl-Glutaminyl-Alanine [extracellular] + 0.191093 prot_Q8VEK9 [cytoplasm] => Proton [cytoplasm] + Histidyl-Glutaminyl-Alanine [cytoplasm]. Transport of HisGlnAla, Extracellular, encoded by Slc15a2.
- Proton [cytoplasm] + Histidyl-Glutaminyl-Alanine [cytoplasm] + 0.191093 prot_Q8VEK9 [cytoplasm] => Proton [extracellular] + Histidyl-Glutaminyl-Alanine [extracellular]. Transport of HisGlnAla, Extracellular (reversible), encoded by Slc15a2.
- Proton [extracellular] + Histidyl-Glutamyl-Glutamine [extracellular] + 2.76045 prot_Q14BA3 [cytoplasm] => Proton [cytoplasm] + Histidyl-Glutamyl-Glutamine [cytoplasm]. Transport of HisGluGln, Extracellular, encoded by Slc15a1.